De Novo Triacylglycerol Biosynthesis TG(21:0/i-19:0/14:0) (PW143571)

Organism: Mus musculus
Category: Metabolic
Propagated by homology from PW036771

Description
A triglyceride (TG, triacylglycerol, TAG, or triacylglyceride) is an ester derived from glycerol and three fatty acids. Triglycerides are the main constituents of body fat in humans and other animals, as well as vegetable fat. They are also present in the blood to enable the bidirectional transference of adipose fat and blood glucose from the liver, and are a major component of human skin oils. (Wikipedia) De novo biosynthesis of triglycerides is also known as the phosphatidic acid pathway, and it is mainly associated with the liver and adipose tissue. All membrane-localized enzymes are coloured dark green in the image. First, dihydroxyacetone phosphate (or glycerone phosphate) from glycolysis is used by the cytosolic enzyme glycerol-3-phosphate dehydrogenase [NAD(+)] to synthesize sn-glycerol 3-phosphate. Second, the mitochondrial outer membrane enzyme glycerol-3-phosphate acyltransferase esterifies an acyl-group to the sn-1 position of sn-glycerol 3-phosphate to form 1-acyl-sn-glycerol 3-phosphate (lysophosphatidic acid or LPA). The next three steps are localized to the endoplasmic reticulum membrane. The enzyme 1-acyl-sn-glycerol-3-phosphate acyltransferase converts LPA into phosphatidic acid (1,2-diacyl-sn-glycerol 3-phosphate) by esterifying an acyl-group to the sn-2 position of the glycerol backbone. Next, magnesium-dependent phosphatidate phosphatase catalyzes the conversion of phosphatidic acid into diacylglycerol. Last, the enzyme diacylglycerol O-acyltransferase synthesizes triacylglycerol from diacylglycerol and a fatty acyl-CoA.

Reactions among these elements
1. Dihydroxyacetone phosphate + NADH => Glycerol 3-phosphate + NAD; catalyst: Glycerol-3-phosphate dehydrogenase [NAD(+)], cytoplasmic (Gpd1)
2. Heneicosanoyl-CoA + Glycerol 3-phosphate => Coenzyme A + LysoPA(21:0/0:0); catalyst: Glycerol-3-phosphate acyltransferase (Gpam)
3. LysoPA(21:0/0:0) + Isononadecanoyl-CoA => Coenzyme A + PA(21:0/i-19:0); catalyst: 1-Acyl-sn-glycerol-3-phosphate acyltransferase (Agpat2)
4. PA(21:0/i-19:0) + Water => DG(21:0/i-19:0/0:0) + Phosphate; catalyst: Phosphatidate phosphatase (Lpin1)
5. DG(21:0/i-19:0/0:0) + Tetradecanoyl-CoA  => TG(21:0/i-19:0/14:0) + Coenzyme A; catalyst: Diacylglycerol O-acyltransferase

Proteins
Glycerol-3-phosphate dehydrogenase [NAD(+)], cytoplasmic (Gpd1, P13707); Glycerol-3-phosphate dehydrogenase [NAD(+)], cytoplasmic (Gpd1, Q5DTS5); Glycerol-3-phosphate acyltransferase; 1-acyl-sn-glycerol-3-phosphate acyltransferase

Genes in the diagram
Gpam, Agpat1, Lpin1, Dgat1

Metabolites
Coenzyme A; DG(21:0/i-19:0/0:0); Dihydroxyacetone phosphate; Glycerol 3-phosphate; Heneicosanoyl-CoA; Hydrogen Ion; Isononadecanoyl-CoA; LysoPA(21:0/0:0); NAD; NADH; PA(21:0/i-19:0); Phosphate; Tetradecanoyl-CoA ; TG(21:0/i-19:0/14:0); Water